A KEGG organism pathway
Organism: Chlamydia trachomatis L2/434/Bu(i) (Prokaryotes > Bacteria > Chlamydiota > Chlamydia)
The steps and any description are KEGG's general ones. This genome's genes are matched to them by orthology.
Only part of this genome's gene assignments is listed here.

Reactions:
5'-Methylthioadenosine => S-Methyl-5-thio-D-ribose 1-phosphate. 5'-Methylthioadenosine + Orthophosphate <=> Adenine + S-Methyl-5-thio-D-ribose 1-phosphate (R01402, EC 2.4.2.28). Catalysed by purine-nucleoside/S-methyl-5'-thioadenosine phosphorylase / adenosine deaminase: CTLINITIAL_01650.
L-Aspartate => 4-Phospho-L-aspartate. ATP + L-Aspartate <=> ADP + 4-Phospho-L-aspartate (R00480, EC 2.7.2.4). Catalysed by aspartate kinase: CTLINITIAL_03220.
4-Phospho-L-aspartate => L-Aspartate 4-semialdehyde. L-Aspartate 4-semialdehyde + Orthophosphate + NADP+ <=> 4-Phospho-L-aspartate + NADPH + H+ (R02291, EC 1.2.1.11). Catalysed by aspartate-semialdehyde dehydrogenase: CTLINITIAL_03225.
3-Sulfino-L-alanine => 3-Sulfinylpyruvate. 3-Sulfino-L-alanine + 2-Oxoglutarate <=> 3-Sulfinylpyruvate + L-Glutamate (R02619, EC 2.6.1.1). Catalysed by aspartate aminotransferase: CTLINITIAL_00025.
L-Cysteine <=> Mercaptopyruvate. L-Cysteine + 2-Oxoglutarate <=> Mercaptopyruvate + Glutamate (R00896, EC 2.6.1.1). Catalysed by aspartate aminotransferase: CTLINITIAL_00025.
L-Cysteate <=> 3-Sulfopyruvate. L-Cysteate + 2-Oxoglutarate <=> 3-Sulfopyruvate + L-Glutamate (R02433, EC 2.6.1.1). Catalysed by aspartate aminotransferase: CTLINITIAL_00025.
(2R)-3-Sulfolactate <=> 3-Sulfopyruvate. (2R)-3-Sulfolactate + NAD+ <=> 3-Sulfopyruvate + NADH + H+ (R07136, EC 1.1.1.37). Catalysed by malate dehydrogenase: CTLINITIAL_03295.

The pathway described above: Cysteine and methionine metabolism - Chlamydia trachomatis L2/434/Bu(i)
KEGG pathway ctli00270
Class: Metabolism > Amino acid metabolism
